One subsystem of Model Exported from COBRA Toolbox (hongzhonglu/yeast_GEM_multi_omics_analysis), a genome-scale metabolic model of Saccharomyces cerevisiae S288C: 12 reactions and 10 genes.

1. 5,10-methylenetetrahydrofolate reductase (NADPH)
   5,10-methylenetetrahydrofolate + H+ + NADPH => 5-methyltetrahydrofolate + NADP(+)  (cytoplasm)
   Genes: MET13 or MET12
   Note: model.S(601,63) curated (PR #222)

2. methylenetetrahydrofolate dehydrogenase (NADP)
   5,10-methylenetetrahydrofolate + NADP(+) <=> 5,10-methenyl-THF + NADPH  (cytoplasm)
   Genes: ADE3

3. methenyltetrahydrofolate cyclohydrolase
   5,10-methenyl-THF + H2O <=> 10-formyl-THF + H+  (cytoplasm)
   Genes: ADE3

4. formate-tetrahydrofolate ligase
   ATP + formate + THF <=> 10-formyl-THF + ADP + phosphate  (cytoplasm)
   Genes: ADE3

5. 5-formethyltetrahydrofolate cyclo-ligase
   5-formyltetrahydrofolic acid + ATP => 5,10-methenyl-THF + ADP + phosphate  (cytoplasm)
   Genes: FAU1

6. formate-tetrahydrofolate ligase
   ATP + formate + THF <=> 10-formyl-THF + ADP + phosphate  (cytoplasm)
   Genes: MIS1

7. methenyltetrahydrifikate cyclohydrolase
   5,10-methenyl-THF + H2O <=> 10-formyl-THF + H+  (cytoplasm)
   Genes: MIS1

8. methylenetetrahydrofolate dehydrogenase (NAD)
   5,10-methylenetetrahydrofolate + NAD => 5,10-methenyl-THF + NADH  (cytoplasm)
   Genes: MTD1

9. methylenetetrahydrofolate dehydrogenase (NADP)
   5,10-methylenetetrahydrofolate + NADP(+) <=> 5,10-methenyl-THF + NADPH  (cytoplasm)
   Genes: MIS1

10. tetrahydrofolate aminomethyltransferase
   5,10-methenyl-THF + H2O => 5-formyltetrahydrofolic acid + H+  (cytoplasm)
   Genes: GCV3 and GCV1 and LPD1 and GCV2

11. 5-formethyltetrahydrofolate cyclo-ligase
   5-formyltetrahydrofolic acid + ATP => 5,10-methenyl-THF + ADP + phosphate  (cytoplasm)
   Genes: FAU1

12. 5-formyltetrahydrofolate:10-formyltetrahydrofolate isomerase
   5-formyltetrahydrofolic acid + ATP + H2O => 10-formyl-THF + ADP + H+ + phosphate  (cytoplasm)
   Genes: FAU1

Subsystem: One carbon pool by folate